AGORA2 Enterococcus faecalis WH257: ROS detoxification
Organism: Enterococcus faecalis WH257
3 reactions and 3 genes.

1. Superoxide Dismutase (SPODM), EC 1.15.1.1
   2 proton + 2 superoxide → Hydrogen peroxide + O2  (cytosol)
   Genes: UCU_RS04925
   KEGG R00275; MetaNetX MNXR104498

2. hydrogen peroxide reductase (thioredoxin) (THIORDXi), EC 1.11.1.7
   Hydrogen peroxide + Reduced thioredoxin → 2 Water + Oxidized thioredoxin  (cytosol)
   Genes: UCU_RS09145
   MetaNetX MNXR84323

3. Hydrogen-Peroxide:Hydrogen-Peroxide Oxidoreductase Ec:1.11.1.6 (r0010)
   2 Hydrogen peroxide → 2 Water + O2  (cytosol)
   Genes: UCU_RS10125
   MetaNetX MNXR1045